Cardiolipin Biosynthesis CL(i-13:0/19:0/i-22:0/25:0) (PW247396)

Organism: Homo sapiens
Category: Metabolic

Summary:
Cardiolipin (CL) is an important component of the inner mitochondrial membrane where it constitutes about 20% of the total lipid composition. It is essential for the optimal function of numerous enzymes that are involved in mitochondrial energy metabolism (Wikipedia). Cardiolipin biosynthesis occurs mainly in the mitochondria, but there also exists an alternative synthesis route for CDP-diacylglycerol that takes place in the endoplasmic reticulum. This second route may supplement this pathway. All membrane-localized enzymes are coloured dark green in the image. First, dihydroxyacetone phosphate (or glycerone phosphate) from glycolysis is used by the cytosolic enzyme glycerol-3-phosphate dehydrogenase [NAD(+)] to synthesize sn-glycerol 3-phosphate. Second, the mitochondrial outer membrane enzyme glycerol-3-phosphate acyltransferase esterifies an acyl-group to the sn-1 position of sn-glycerol 3-phosphate to form 1-acyl-sn-glycerol 3-phosphate (lysophosphatidic acid or LPA). Third, the enzyme 1-acyl-sn-glycerol-3-phosphate acyltransferase converts LPA into phosphatidic acid (PA or 1,2-diacyl-sn-glycerol 3-phosphate) by esterifying an acyl-group to the sn-2 position of the glycerol backbone. PA is then transferred to the inner mitochondrial membrane to continue cardiolipin synthesis. Fourth, magnesium-dependent phosphatidate cytidylyltransferase catalyzes the conversion of PA into CDP-diacylglycerol. Fifth, CDP-diacylglycerol--glycerol-3-phosphate 3-phosphatidyltransferase synthesizes phosphatidylglycerophosphate (PGP). Sixth, phosphatidylglycerophosphatase and protein-tyrosine phosphatase dephosphorylates PGP to form phosphatidylglycerol (PG). Last, cardiolipin synthase catalyzes the synthesis of cardiolipin by transferring a phosphatidyl group from a second CDP-diacylglycerol to PG. It requires a divalent metal cation cofactor.

Reactions among these elements:
1. Dihydroxyacetone phosphate + NADH => Glycerol 3-phosphate + NAD; enzyme: Glycerol-3-phosphate dehydrogenase [NAD(+)], cytoplasmic (GPD1)
2. Isotridecanoyl-CoA + Glycerol 3-phosphate => Coenzyme A + LysoPA(i-13:0/0:0); enzyme: Glycerol-3-phosphate acyltransferase (GPAM)

Proteins:
Glycerol-3-phosphate dehydrogenase [NAD(+)], cytoplasmic (GPD1, P21695); 1-Acyl-sn-glycerol-3-phosphate acyltransferase epsilon (AGPAT5, Q9NUQ2); Phosphatidate cytidylyltransferase 2 (CDS2, O95674); CDP-diacylglycerol--glycerol-3-phosphate 3-phosphatidyltransferase, mitochondrial (PGS1, Q32NB8); Phosphatidylglycerophosphatase and protein-tyrosine phosphatase 1 (PTPMT1, Q8WUK0); Cardiolipin synthase (CRLS1, Q9UJA2); Glycerol-3-phosphate acyltransferase

Genes in the diagram:
GPAM

Metabolites:
Coenzyme A; Cytidine monophosphate; Cytidine triphosphate; Dihydroxyacetone phosphate; Glycerol 3-phosphate; Hydrogen Ion; Isotridecanoyl-CoA; LysoPA(i-13:0/0:0); NAD; NADH; Nonadecanoyl-CoA; PG(16:0/16:0); Phosphate; Pyrophosphate; Water